A KEGG organism pathway
Organism: Sulfitobacter sp. JL08 (Prokaryotes > Bacteria > Alphaproteobacteria > Sulfitobacter)
Genes are placed on KEGG's reference pathway by orthology. The organism may not use every step.

[Reaction sequence 1]
Step 1: L-Glutamate => N-Acetyl-L-glutamate. Acetyl-CoA + L-Glutamate <=> CoA + N-Acetyl-L-glutamate (R00259, EC 2.3.1.1). Catalysed by glutamate N-acetyltransferase / amino-acid N-acetyltransferase: C1J05_20405; N-acetylglutamate synthase: C1J05_19280.
Step 2: N-Acetyl-L-glutamate => N-Acetyl-L-glutamate 5-phosphate. ATP + N-Acetyl-L-glutamate <=> ADP + N-Acetyl-L-glutamate 5-phosphate (R02649, EC 2.7.2.8). Catalysed by acetylglutamate kinase: argB (C1J05_02530).
Step 3: N-Acetyl-L-glutamate 5-phosphate => N-Acetyl-L-glutamate 5-semialdehyde. N-Acetyl-L-glutamate 5-semialdehyde + Orthophosphate + NADP+ <=> N-Acetyl-L-glutamate 5-phosphate + NADPH + H+ (R03443, EC 1.2.1.38). Catalysed by N-acetyl-gamma-glutamyl-phosphate reductase: C1J05_09045.
Step 4: N-Acetyl-L-glutamate 5-semialdehyde => N-Acetylornithine. N-Acetylornithine + 2-Oxoglutarate <=> N-Acetyl-L-glutamate 5-semialdehyde + L-Glutamate (R02283, EC 2.6.1.11). Catalysed by acetylornithine/N-succinyldiaminopimelate aminotransferase: C1J05_16145.
Step 5: N-Acetylornithine => L-Ornithine. N-Acetylornithine + H2O <=> Acetate + L-Ornithine (R00669, EC 3.5.1.16). Catalysed by acetylornithine deacetylase: argE (C1J05_13455), argE (C1J05_07240), C1J05_12150. Alternatively: N-Acetylornithine + L-Glutamate <=> L-Ornithine + N-Acetyl-L-glutamate (R02282, EC 2.3.1.35). Catalysed by glutamate N-acetyltransferase / amino-acid N-acetyltransferase: C1J05_20405.

[Reaction sequence 2]
Step 1: Carbamoyl phosphate + L-Ornithine => L-Citrulline. Carbamoyl phosphate + L-Ornithine <=> Orthophosphate + L-Citrulline (R01398, EC 2.1.3.3). Catalysed by ornithine carbamoyltransferase: argF (C1J05_16140).
Step 2: L-Citrulline + L-Aspartate => N-(L-Arginino)succinate. ATP + L-Citrulline + L-Aspartate <=> AMP + Diphosphate + N-(L-Arginino)succinate (R01954, EC 6.3.4.5). Catalysed by argininosuccinate synthase: C1J05_20565.
Step 3: N-(L-Arginino)succinate => L-Arginine + Fumarate. N-(L-Arginino)succinate <=> Fumarate + L-Arginine (R01086, EC 4.3.2.1). Catalysed by argininosuccinate lyase: argH (C1J05_18225).

[Reaction sequence 3 (genes listed for only part of it)]
Step 1: Ammonia => L-Glutamine. ATP + L-Glutamate + Ammonia <=> ADP + Orthophosphate + L-Glutamine (R00253, EC 6.3.1.2). Catalysed by glutamine synthetase: glnA (C1J05_08590), C1J05_05390, C1J05_05400, C1J05_06825, C1J05_07665, glnT (C1J05_06630).
Step 2: L-Glutamine => Carbamoyl phosphate. 2 ATP + L-Glutamine + HCO3- + H2O <=> 2 ADP + Orthophosphate + L-Glutamate + Carbamoyl phosphate (R00575, EC 6.3.5.5). Catalysed by carbamoyl-phosphate synthase large subunit: C1J05_16615; carbamoyl-phosphate synthase small subunit: C1J05_05760.
Step 3: Carbamoyl phosphate => L-Citrulline. Reaction R01398 (argF), as in step 1 of reaction sequence 2.
Step 4: L-Citrulline => N-(L-Arginino)succinate. Reaction R01954 (C1J05_20565), as in step 2 of reaction sequence 2.
Step 5: N-(L-Arginino)succinate => L-Arginine. Reaction R01086 (argH), as in step 3 of reaction sequence 2.
Step 6: L-Arginine => CO2 + Ammonia. Reaction R13308. No gene is listed for this step.

[Further reactions]
  N-Acetyl-L-citrulline => L-Citrulline. N-Acetyl-L-citrulline + H2O <=> Acetate + L-Citrulline (R09107, EC 3.5.1.16). Catalysed by acetylornithine deacetylase: argE, C1J05_12150.
  L-Arginine => L-Ornithine + Urea. L-Arginine + H2O <=> L-Ornithine + Urea (R00551, EC 3.5.3.1). Catalysed by arginase: rocF (C1J05_09245).
  L-Glutamate <=> Ammonia. L-Glutamate + NAD+ + H2O <=> 2-Oxoglutarate + Ammonia + NADH + H+ (R00243, EC 1.4.1.3). Catalysed by glutamate dehydrogenase (NAD(P)+): C1J05_14580.
  L-Glutamate <=> Ammonia. L-Glutamate + NADP+ + H2O <=> 2-Oxoglutarate + Ammonia + NADPH + H+ (R00248, EC 1.4.1.3). Catalysed by glutamate dehydrogenase (NAD(P)+): C1J05_14580.
  L-Glutamine => Ammonia. L-Glutamine + H2O <=> L-Glutamate + Ammonia (R00256, EC 3.5.1.2, 6.3.5.5). Catalysed by carbamoyl-phosphate synthase large subunit: C1J05_16615; carbamoyl-phosphate synthase small subunit: C1J05_05760; phosphoribosylformylglycinamidine synthase subunit PurQ / glutaminase: C1J05_10995.
  2-Oxoglutarate => L-Glutamate. L-Aspartate + 2-Oxoglutarate <=> Oxaloacetate + L-Glutamate (R00355, EC 2.6.1.1). Catalysed by aspartate aminotransferase: C1J05_05215; aspartate aminotransferase: C1J05_19380.

The pathway described above: Arginine biosynthesis - Sulfitobacter sp. JL08
KEGG pathway suli00220
Class: Metabolism > Amino acid metabolism

[Modules complete in this genome]
  Ornithine biosynthesis, glutamate => ornithine (M00028)
  Arginine biosynthesis, ornithine => arginine (M00844)
